# Carbon fixation pathways in prokaryotes - Chlamydia psittaci 01DC12
KEGG pathway cpsd00720
Organism: Chlamydia psittaci 01DC12 (Prokaryotes > Bacteria > Chlamydiota > Chlamydia)
Derived from the reference map by orthology, which does not show that the pathway is active here.
Class: Metabolism > Energy metabolism

[Reactions]
  Acetyl-CoA => Malonyl-CoA. ATP + Acetyl-CoA + HCO3- <=> ADP + Orthophosphate + Malonyl-CoA (R00742, EC 6.4.1.2). Catalysed by acetyl-CoA carboxylase, biotin carboxylase subunit: accC (BN356_5511); acetyl-CoA carboxylase carboxyl transferase subunit alpha: accA (BN356_3771); acetyl-CoA carboxylase carboxyl transferase subunit beta: BN356_3431; acetyl-CoA carboxylase biotin carboxyl carrier protein: BN356_5501.
  Succinate <=> Fumarate. Quinone + Succinate <=> Hydroquinone + Fumarate (R02164, EC 1.3.5.1). Catalysed by succinate dehydrogenase flavoprotein subunit: sdhA (BN356_9581); succinate dehydrogenase iron-sulfur subunit: sdhB (BN356_9571); succinate dehydrogenase cytochrome b subunit: sdhC (BN356_9591).
  Fumarate <=> (S)-Malate. (S)-Malate <=> Fumarate + H2O (R01082, EC 4.2.1.2). Catalysed by fumarate hydratase, class II: fumR (BN356_7371).
  Oxaloacetate => (S)-Malate. (S)-Malate + NAD+ <=> Oxaloacetate + NADH + H+ (R00342, EC 1.1.1.37). Catalysed by malate dehydrogenase: BN356_7221.
  Succinate => Succinyl-CoA. ATP + Succinate + CoA <=> ADP + Orthophosphate + Succinyl-CoA (R00405, EC 6.2.1.5). Catalysed by succinyl-CoA synthetase alpha subunit: sucD (BN356_7751); succinyl-CoA synthetase beta subunit: sucC (BN356_7761).
  10-Formyltetrahydrofolate => 5,10-Methenyltetrahydrofolate. 5,10-Methenyltetrahydrofolate + H2O <=> 10-Formyltetrahydrofolate + H+ (R01655, EC 3.5.4.9). Catalysed by methylenetetrahydrofolate dehydrogenase (NADP+) / methenyltetrahydrofolate cyclohydrolase: BN356_4441.
  5,10-Methenyltetrahydrofolate => 5,10-Methylenetetrahydrofolate. 5,10-Methylenetetrahydrofolate + NADP+ <=> 5,10-Methenyltetrahydrofolate + NADPH (R01220, EC 1.5.1.5). Catalysed by methylenetetrahydrofolate dehydrogenase (NADP+) / methenyltetrahydrofolate cyclohydrolase: BN356_4441.
